Glycerol and Glycerol-3-phosphate Uptake and Utilization in Shigella dysenteriae M131649
Subsystem of Shigella_dysenteriae_M131649_SEED_model (yw595/SEED), a genome-scale metabolic model of Shigella dysenteriae M131649. It holds 8 reactions and 12 genes.

- HCN + H2S2O3 <-> Sulfite + Thiocyanate in the cytosol. thiosulfate:cyanide sulfurtranserase (EC 2.8.1.1), encoded by peg.4643.
- ATP + Glycerol <-> ADP + Glycerol-3-phosphate in the cytosol. ATP:glycerol 3-phosphotransferase (EC 2.7.1.30), encoded by peg.4796.
- H2O + Glycerophosphoethanolamine <-> Glycerol-3-phosphate + Aminoethanol in the cytosol. sn-Glycero-3-phosphoethanolamine glycerophosphohydrolase (EC 3.1.4.46), encoded by (peg.2673) or (peg.2810) or (peg.2811).
- NAD + Glycerol-3-phosphate <-> NADH + H+ + Glycerone-phosphate in the cytosol. sn-Glycerol-3-phosphate:NAD+ 2-oxidoreductase (EC 1.1.1.8), encoded by peg.5570.
- FAD + Glycerol-3-phosphate <-> Glycerone-phosphate + FADH2 in the cytosol. sn-Glycerol-3-phosphate:(acceptor) 2-oxidoreductase (EC 1.1.99.5), encoded by (peg.2669) or (peg.2670) or (peg.2671) or (peg.4642).
- NADP + Glycerol-3-phosphate <-> NADPH + H+ + Glycerone-phosphate in the cytosol. sn-Glycerol-3-phosphate:NADP+ 2-oxidoreductase (EC 1.1.1.94), encoded by peg.5570.
- H2O + Glycerophosphocholine <-> Glycerol-3-phosphate + Choline in the cytosol. sn-Glycero-3-phosphocholine glycerophosphohydrolase (EC 3.1.4.46), encoded by (peg.2673) or (peg.2810) or (peg.2811).
- NAD + Glycerol <-> NADH + H+ + Glycerone in the cytosol. Glycerol:NAD+ oxidoreductase (EC 1.1.1.6), encoded by (peg.392) or (peg.5048).

Genes: peg.4643, peg.4796, peg.2673, peg.2810, peg.2811, peg.392, peg.5048, peg.5570, peg.2669, peg.2670, peg.2671, peg.4642